One subsystem of P1_B8 (Mvgnu/glyclact), a genome-scale metabolic model of an organism or community that the file does not name: 6 reactions and 5 genes.
The model file names no subsystems; reactions are grouped by the subsystem or pathway that their identifiers have in BiGG, VMH, KEGG or MetaCyc, so a group may be only a fragment of its pathway.

- 5,6-dihydrouracil + H2O => N-Carbamoyl-beta-alanine + H+ in the cytosol. Dihydropyrimidinase (5,6-dihydrouracil) (EC 3.5.2.2), encoded by MOOJMJEB_02350. Rhea 16121, 16122; KEGG R02269; MetaNetX MNXR97432.
- N-Carbamoyl-beta-alanine + H2O + 2 H+ => Beta-Alanine + CO2 + Ammonium in the cytosol. B-ureidopropionase (EC 3.5.1.6), encoded by MOOJMJEB_01453 or MOOJMJEB_04123. Rhea 11184, 11185; KEGG R00905; MetaNetX MNXR96347.
- 5,6-Dihydrothymine + H2O => 3-Ureidoisobutyrate + H+ in the cytosol. Dihydropyrimidinase (dihydrothymine) (EC 3.5.2.2), encoded by MOOJMJEB_02350. Rhea 37335, 37336; MetaNetX MNXR97433.
- 3-Ureidoisobutyrate + H2O + 2 H+ => D-3-Amino-isobutanoate + CO2 + Ammonium in the cytosol. Beta-ureidopropionase (D-3-amino-isobutanoate forming), encoded by MOOJMJEB_05196. MetaNetX MNXR96346.
- 5,6-dihydrouracil + NADP+ <=> H+ + NADPH + Uracil in the cytosol. Dihydrouracil dehydrogenase (NADP) (EC 1.3.1.2), encoded by MOOJMJEB_02349. Rhea 18093, 18094; KEGG R00978; MetaNetX MNXR97814.
- 5,6-Dihydrothymine + NADP+ <=> H+ + NADPH + Thymine in the cytosol. Dihydrothymin dehydrogenase (NADP) (EC 1.3.1.2), encoded by MOOJMJEB_02349. MetaNetX MNXR97815.

Genes: MOOJMJEB_05196, MOOJMJEB_02350, MOOJMJEB_02349, MOOJMJEB_01453, MOOJMJEB_04123

Subsystem: Pyrimidine catabolism